Caffeine metabolism in Streptomyces bingchenggensis (strain BCW-1)
Subsystem of Path2Models BMID000000140313, a genome-scale metabolic model of Streptomyces bingchenggensis (strain BCW-1). It holds 1 reaction and 1 gene.
The model assigns no subsystems; reactions are grouped by the KEGG pathway of their KEGG reaction, so a group may be only a fragment of its pathway. Arrows are two-way because the pipeline did not curate directions.

reaction | equation | compartment | EC | gene rule | PMID
R07981 | 2 H2O + 1,3,7-trimethyluric acid + dioxygen ⇌ CO(2) + hydrogen peroxide + 3,6,8-Trimethylallantoin | intracellular | 1.7.3.3 | SBI_02950 | -